1867846.3 (emmamglass/ProbioticsAndWomensHealth): D-Glutamine and D-glutamate metabolism
Organism: Legionella clemsonensis
4 reactions and 7 genes.
The model file names no subsystems; reactions are grouped by the subsystem or pathway that their identifiers have in BiGG, VMH, KEGG or MetaCyc, so a group may be only a fragment of its pathway.
Identifiers like lcd:clem_04755 are KEGG genes, often of other species, which seem to stand in for this genome's matching genes.

reaction | equation | compartment | EC | gene rule | PMID
D-Glutamine amidohydrolase | D-Glutamine + H2O => D-Glutamate + NH3 | cytosol | 3.5.1.2, 3.5.1.35, 3.5.1.38 | lcd:clem_04755 or luo:HHL09_16140 or fpj:LA02_629 | -
UDP-N-acetylmuramoyl-L-alanine:D-glutamate ligase(ADP-forming) | UDP-N-acetylmuramoyl-L-alanine + ATP + D-Glutamate => UDP-N-acetylmuramoyl-L-alanyl-D-glutamate + ADP + Phosphate + H+ | cytosol | 6.3.2.9 | lcd:clem_01885 | -
Glutamate Racemase | L-Glutamate <=> D-Glutamate | cytosol | 5.1.1.3 | lcd:clem_11415 | -
UDP-N-acetylmuramate:L-alanine ligase (ADP-forming) | ATP + L-Alanine + UDP-MurNAc => ADP + Phosphate + H+ + UDP-N-acetylmuramoyl-L-alanine | cytosol | 6.3.2.8 | lcd:clem_01895 or glu:F0M17_10400 | -

Genes: lcd:clem_04755, luo:HHL09_16140, fpj:LA02_629, lcd:clem_01885, lcd:clem_11415, lcd:clem_01895, glu:F0M17_10400